# Starch and sucrose metabolism - Pseudomonas aeruginosa UCBPP-PA14
KEGG pathway pau00500
Organism: Pseudomonas aeruginosa UCBPP-PA14 (Prokaryotes > Bacteria > other Gammaproteobacteria > Pseudomonas)
Derived from the reference map by orthology, which does not show that the pathway is active here.
Class: Metabolism > Carbohydrate metabolism

Trehalose biosynthesis, D-glucose-1P => trehalose (module M00565, partly present)
Step 1: D-Glucose 1-phosphate => ADP-glucose. Reaction R00948. No gene is listed for this step.
Step 2: ADP-glucose => Amylose. ADP-glucose + Amylose <=> ADP + Amylose (R02421, EC 2.4.1.21). Catalysed by starch synthase: glgA (PA14_36570).
Step 3: Amylose <=> Starch (R02110, EC 2.4.1.18). Catalysed by 1,4-alpha-glucan branching enzyme: glgB (PA14_36710).
Step 4: Starch => Maltodextrin. Starch + n H2O <=> (n+1) Maltodextrin (R11261, EC 3.2.1.68). Catalysed by isoamylase: glgX (PA14_36630).
Step 5: Maltodextrin <=> 1-alpha-D-[(1->4)-alpha-D-Glucosyl](n-1)-alpha-D-glucopyranoside (R01824, EC 5.4.99.15). Catalysed by (1->4)-alpha-D-glucan 1-alpha-D-glucosylmutase: PA14_36605.
Step 6: 1-alpha-D-[(1->4)-alpha-D-Glucosyl](n-1)-alpha-D-glucopyranoside => alpha,alpha-Trehalose. 1-alpha-D-[(1->4)-alpha-D-Glucosyl](n-1)-alpha-D-glucopyranoside + H2O <=> alpha,alpha-Trehalose + Maltodextrin (R11256, EC 3.2.1.141). Catalysed by maltooligosyltrehalose trehalohydrolase: glgB (PA14_36580).

Glycogen degradation, glycogen => glucose-6P (module M00855, partly present)
Step 1: Starch => D-Glucose 1-phosphate. Starch + Orthophosphate <=> Amylose + D-Glucose 1-phosphate (R02111, EC 2.4.1.1). Catalysed by glycogen phosphorylase: glgP (PA14_36840); 4-alpha-glucanotransferase: malQ (PA14_36590).
Step 2: D-Glucose 1-phosphate <=> D-Glucose 6-phosphate (R08639, EC 5.4.2.2). Catalysed by phosphomannomutase / phosphoglucomutase: algC (PA14_70270).

Further reactions
  D-Glucose 1-phosphate => UDP-glucose. UTP + D-Glucose 1-phosphate <=> Diphosphate + UDP-glucose (R00289, EC 2.7.7.9). Catalysed by UTP--glucose-1-phosphate uridylyltransferase: galU (PA14_38350).
  D-Glucose => D-Glucose 6-phosphate. ATP + D-Glucose <=> ADP + D-Glucose 6-phosphate (R00299, EC 2.7.1.2). Catalysed by glucokinase: glk (PA14_22930).
  alpha,alpha-Trehalose => D-Glucose. alpha,alpha-Trehalose + H2O <=> 2 D-Glucose (R00010, EC 3.2.1.28). Catalysed by alpha,alpha-trehalase: treA (PA14_33450).
  D-Glucose 6-phosphate <=> D-Fructose 6-phosphate (R00771, EC 5.3.1.9). Catalysed by glucose-6-phosphate isomerase: pgi (PA14_62620).
  alpha-Maltose 1-phosphate => Amylose. alpha-Maltose 1-phosphate + Amylose(n) <=> Orthophosphate + Amylose(n+2) (R09994, EC 2.4.99.16). Catalysed by starch synthase (maltosyl-transferring): PA14_36740.
  Cellobiose => D-Glucose. Cellobiose + H2O <=> 2 D-Glucose (R00306, EC 3.2.1.21). Catalysed by beta-glucosidase: bglX (PA14_42230).
  Cellodextrin => Cellobiose + D-Glucose. Cellodextrin + (n-2) H2O <=> (n-2) D-Glucose + Cellobiose (R02887, EC 3.2.1.21). Catalysed by beta-glucosidase: bglX.
  Starch <=> Dextrin + Maltose (R02112, EC 3.2.1.1). Catalysed by maltose alpha-D-glucosyltransferase / alpha-amylase: PA14_36730.
  Maltose <=> alpha,alpha-Trehalose (R01557, EC 5.4.99.16). Catalysed by maltose alpha-D-glucosyltransferase / alpha-amylase: PA14_36730.
  Maltose => D-Glucose + Amylose. Amylose + n D-Glucose <=> n Maltose (R05196, EC 2.4.1.25). Catalysed by 4-alpha-glucanotransferase: malQ.
  Maltodextrin => Maltose. Maltodextrin + H2O <=> Maltose (R11262, EC 3.2.1.1). Catalysed by maltose alpha-D-glucosyltransferase / alpha-amylase: PA14_36730.
  D-Fructose => D-Fructose 6-phosphate. ATP + D-Fructose <=> ADP + D-Fructose 6-phosphate (R00760, EC 2.7.1.4). Catalysed by fructokinase: mtlZ (PA14_34340).
  beta-D-Glucoside => D-Glucose. beta-D-Glucoside + H2O <=> D-Glucose + ROH (R03527, EC 3.2.1.21). Catalysed by beta-glucosidase: bglX.
